Glycerolipid metabolism in Blautia wexlerae DSM 19850
Subsystem of 1121115.15 (emmamglass/ProbioticsAndWomensHealth), a genome-scale metabolic model of Blautia wexlerae DSM 19850. It holds 9 reactions and 18 genes.
The model file names no subsystems; reactions are grouped by the subsystem or pathway that their identifiers have in BiGG, VMH, KEGG or MetaCyc, so a group may be only a fragment of its pathway.
The model names genes by KEGG entries, such as sdo:SD1155_03255. These are probably homologs, not this organism's own genes.

1. Monoacylglycerol Acylhydrolase (rxn15667_c), EC 3.1.1.23, 3.1.1.79
   Glyceride + H2O ⇌ Carboxylic acid + Glycerol + H+  (cytosol)
   Genes: sdo:SD1155_03255 or ddh:Desde_0378 or deh:cbdbA175

2. ATP:glycerol 3-phosphotransferase (rxn00615_c), EC 2.7.1.30
   ATP + Glycerol ⇌ ADP + H+ + Glycerol-3-phosphate  (cytosol)
   Genes: pnp:IJ22_00460 or cth:Cthe_2442 or bprs:CK3_07990

3. Sn-Glycerol-3-Phosphate Phosphohydrolase (rxn00610_c), EC 3.1.3.21
   Glycerol-3-phosphate + H2O → Glycerol + Phosphate  (cytosol)
   Genes: bcl:ABC0854

4. Acyl-Coa:1,2-Diacyl-Sn-Glycerol O-Acyltransferase (rxn06145_c), EC 2.3.1.20
   Triglyceride + CoA ⇌ Acyl-CoA + 1,2-Diacyl-sn-glycerol  (cytosol)
   Genes: strc:AA958_27565

5. UDPglucose:1,2-diacylglycerol 3-D-glucosyltransferase (rxn06219_c), EC 2.4.1.157, 2.4.1.336
   UDP-glucose + 1,2-Diacyl-sn-glycerol ⇌ Glcbeta1->3acyl2Gro + UDP  (cytosol)
   Genes: taci:TDSAC_0171

6. ATP:1,2-diacylglycerol 3-phosphotransferase (rxn06139_c), EC 2.7.1.107
   ATP + 1,2-Diacyl-sn-glycerol ⇌ 1,2-diacyl-sn-glycerol 3-phosphate + ADP + H+  (cytosol)
   Genes: blab:EYS05_10820 or bon:A361_22595 or apr:Apre_0330

7. Phosphatidylglycerol:Membrane-Derived-Oligosaccharide-D-Glucose Glycerophosphotransferase (rxn06850_c), EC 2.7.8.20
   Diglucosyl-diacylglycerol + Phosphatidylglycerol ⇌ Glycerophosphoglycoglycerolipid + 1,2-Diacyl-sn-glycerol  (cytosol)
   Genes: ljo:LJ_0921 or orn:DV701_17895

8. D-Glyceraldehyde:Nad+ Oxidoreductase (rxn32139_c), EC 1.2.1.3
   D-Glyceraldehyde + H2O + NAD → Glycerate + NADH + 2 H+  (cytosol)
   Genes: blab:EYS05_02130

9. Digalactosyl-diacylglycerol galactohydrolase (rxn15469_c), EC 3.2.1.22
   2,3-Di-O-acyl-1-O-(6-O-alpha-D-galactosyl-beta-D-galactosyl)-D- glycerol + H2O ⇌ MGDG + alpha-D-Galactose  (cytosol)
   Genes: rto:RTO_02770 or ert:EUR_01350 or blau:DQQ01_15745